One subsystem of 2702.462 (emmamglass/bacterialvaginosis_interactions), a genome-scale metabolic model of Gardnerella vaginalis: 6 reactions and 5 genes.
The model file names no subsystems; reactions are grouped by the subsystem or pathway that their identifiers have in BiGG, VMH, KEGG or MetaCyc, so a group may be only a fragment of its pathway.
Gene identifiers with a prefix, such as gva:HMPREF0424_1133, appear to be sequence matches in KEGG and can belong to other species.

1. 6-Methylthiopurine 5'-Monophosphate Ribonucleotide:Diphosphate Phospho-D-Ribosyltransferase, EC 2.4.2.8
   PRPP + 6-Methylmercaptopurine <-> 6-Methylthioinosine-5'-monophosphate + PPi + H+  (cytosol)
   Genes: gva:HMPREF0424_1133

2. 6-Thioinosine 5'-Monophosphate:Diphosphate Phospho-D-Ribosyltransferase, EC 2.4.2.8
   Mercaptopurine + PRPP <-> 6-Thioinosine 5'-monophosphate + PPi + H+  (cytosol)
   Genes: gva:HMPREF0424_1133

3. 6-thioinosine 5'-monophosphate:NAD+ oxidoreductase, EC 1.1.1.205
   H2O + NAD + 6-Thioinosine 5'-monophosphate <-> 6-Thioxanthine 5'-monophosphate + NADH + H+  (cytosol)
   Genes: gva:HMPREF0424_0814 or gvg:HMPREF0421_20943

4. 6-Thioxanthine 5'-Monophosphate:L-Glutamine Amido-Ligase (Amp-Forming), EC 6.3.5.2
   6-Thioxanthine 5'-monophosphate + H2O + ATP + L-Glutamine <-> 6-Thioguanosine monophosphate + PPi + AMP + L-Glutamate + 3 H+  (cytosol)
   Genes: gva:HMPREF0424_0626

5. 6-Thioguanosine Monophosphate:Diphosphate Phospho-D-Ribosyltransferase, EC 2.4.2.8
   Thioguanine + PRPP <-> PPi + H+ + 6-Thioguanosine monophosphate  (cytosol)
   Genes: gva:HMPREF0424_1133

6. 5-fluorouridine:phosphate alpha-D-ribosyltransferase, EC 2.4.2.3
   Ribose 1-phosphate + 5-FU -> 5-Fluorouridine + Phosphate  (cytosol)
   Genes: atm:ANT_25940

Subsystem: Drug metabolism - other enzymes